Acarbose and validamycin biosynthesis - Sulfolobus acidocaldarius Ron12/I
KEGG pathway sacr00525
Organism: Sulfolobus acidocaldarius Ron12/I (Prokaryotes > Archaea > Thermoproteota > Sulfolobus)
The steps and any description are KEGG's general ones. This genome's genes are matched to them by orthology.
Only part of this genome's gene assignments is listed here.
Class: Metabolism > Biosynthesis of other secondary metabolites

[Reactions]
* D-Glucose 1-phosphate => dTDP-glucose. dTTP + D-Glucose 1-phosphate <=> Diphosphate + dTDP-glucose (R02328, EC 2.7.7.24). Catalysed by UDP-N-acetylglucosamine diphosphorylase / glucose-1-phosphate thymidylyltransferase / UDP-N-acetylgalactosamine diphosphorylase / glucosamine-1-phosphate N-acetyltransferase / galactosamine-1-phosphate N-acetyltransferase: SacRon12I_03000.
